One carbon pool by folate in Lactobacillus taiwanensis
Subsystem of Lactobacillus taiwanensis strain 601b (Tjmoutinho/Lactobacillus), a genome-scale metabolic model of Lactobacillus taiwanensis. It holds 8 reactions and 5 genes.
The model file names no subsystems; reactions are grouped by the subsystem or pathway that their identifiers have in BiGG, VMH, KEGG or MetaCyc, so a group may be only a fragment of its pathway.

reaction | equation | compartment | EC | gene rule | PMID
5,10-methylenetetrahydrofolate:NADP+ oxidoreductase | NADP + 5-10-Methylenetetrahydrofolate <=> NADPH + 5-10-Methenyltetrahydrofolate | cytosol | 1.5.1.5 | 508451_._9_._peg_._2034 and 508451_._9_._peg_._2034 | -
5,10-Methenyltetrahydrofolate 5-hydrolase(decyclizing) | H2O + 5-10-Methenyltetrahydrofolate <=> H+ + 10-Formyltetrahydrofolate | cytosol | 3.5.4.9 | 508451_._9_._peg_._99 or (508451_._9_._peg_._2034 and 508451_._9_._peg_._2034) | -
Formate:tetrahydrofolate ligase (ADP-forming) | ATP + Formate + Tetrahydrofolate <=> ADP + Phosphate + 10-Formyltetrahydrofolate | cytosol | 6.3.4.3 | 508451_._9_._peg_._99 | -
5-Formyltetrahydrofolate:L-glutamate N-formiminotransferase | L-Glutamate + 5-Formyltetrahydrofolate <=> H+ + Tetrahydrofolate + N-Formyl-L-glutamate | cytosol | 2.1.2.5 | 508451_._9_._peg_._2044 | -
5,6,7,8-Tetrahydrofolate:NADP+ oxidoreductase | NADP + Tetrahydrofolate <=> NADPH + H+ + Dihydrofolate | cytosol | 1.5.1.3 | 508451_._9_._peg_._2116 | -
Dihydrofolate:NADP+ oxidoreductase | NADP + Dihydrofolate <=> NADPH + H+ + Folate | cytosol | 1.5.1.3 | 508451_._9_._peg_._2116 | -
5-Formyltetrahydrofolate cyclo-ligase (ADP-forming) | ATP + 5-Formyltetrahydrofolate => ADP + Phosphate + 5-10-Methenyltetrahydrofolate | cytosol | 6.3.3.2 | 508451_._9_._peg_._189 | -
5-methyltetrahydrofolate:NAD+ oxidoreductase | NADH + H+ + 5-10-Methylenetetrahydrofolate => NAD + 5-Methyltetrahydrofolate | cytosol | 1.5.1.20 | - | -